A KEGG organism pathway
Organism: Bacillus sp. WR11 (Prokaryotes > Bacteria > Bacilli > Bacillus)
Projected from a reference pathway through KEGG orthologs, so not all of it need apply to this organism.
Only part of this genome's gene assignments is listed here.

Reactions
* L-Glutamine => Carbamoyl phosphate. 2 ATP + L-Glutamine + HCO3- + H2O <=> 2 ADP + Orthophosphate + L-Glutamate + Carbamoyl phosphate (R00575, EC 6.3.5.5). Catalysed by carbamoyl-phosphate synthase large subunit: D9C22_06000.
* UDP => dUDP. dUDP + Thioredoxin disulfide + H2O <=> Thioredoxin + UDP (R02018, EC 1.17.4.1). Catalysed by ribonucleoside-diphosphate reductase alpha chain: nrdE (D9C22_09275).
* dTMP => dTDP. ATP + dTMP <=> ADP + dTDP (R02094, EC 2.7.4.9). Catalysed by dTMP kinase: D9C22_00200.
* UTP => CTP. ATP + UTP + Ammonia <=> ADP + Orthophosphate + CTP (R00571, EC 6.3.4.2). Catalysed by CTP synthase: D9C22_19935.
* UTP => CTP. ATP + UTP + L-Glutamine + H2O <=> ADP + Orthophosphate + CTP + L-Glutamate (R00573, EC 6.3.4.2). Catalysed by CTP synthase: D9C22_19935.
* Uridine => UMP. ATP + Uridine <=> ADP + UMP (R00964, EC 2.7.1.48). Catalysed by uridine kinase: D9C22_14620.
* Uridine => UMP. UTP + Uridine <=> UDP + UMP (R00967). Catalysed by uridine kinase: D9C22_14620.
* Uridine => UMP. GTP + Uridine <=> GDP + UMP (R00968, EC 2.7.1.48). Catalysed by uridine kinase: D9C22_14620.
* Uridine => UMP. ITP + Uridine <=> IDP + UMP (R00970). Catalysed by uridine kinase: D9C22_14620.
* Uridine => UMP. dGTP + Uridine <=> dGDP + UMP (R01880). Catalysed by uridine kinase: D9C22_14620.
* Uridine => UMP. dTTP + Uridine <=> dTDP + UMP (R02097). Catalysed by uridine kinase: D9C22_14620.
* Uridine => UMP. dCTP + Uridine <=> dCDP + UMP (R02327). Catalysed by uridine kinase: D9C22_14620.
* Uridine => UMP. dUTP + Uridine <=> dUDP + UMP (R02332). Catalysed by uridine kinase: D9C22_14620.
* dUMP => dUDP. ATP + dUMP <=> ADP + dUDP (R02098, EC 2.7.4.9). Catalysed by dTMP kinase: D9C22_00200.
* Cytidine => CMP. ATP + Cytidine <=> ADP + CMP (R00513, EC 2.7.1.48). Catalysed by uridine kinase: D9C22_14620.
* Cytidine => CMP. UTP + Cytidine <=> UDP + CMP (R00516). Catalysed by uridine kinase: D9C22_14620.
* CDP => dCDP. dCDP + Thioredoxin disulfide + H2O <=> Thioredoxin + CDP (R02024, EC 1.17.4.1). Catalysed by ribonucleoside-diphosphate reductase alpha chain: nrdE.
* Cytidine => CMP. GTP + Cytidine <=> GDP + CMP (R00517, EC 2.7.1.48). Catalysed by uridine kinase: D9C22_14620.
* Cytidine => CMP. dATP + Cytidine <=> dADP + CMP (R01548). Catalysed by uridine kinase: D9C22_14620.
* Cytidine => CMP. dGTP + Cytidine <=> dGDP + CMP (R02091). Catalysed by uridine kinase: D9C22_14620.
* Cytidine => CMP. dCTP + Cytidine <=> dCDP + CMP (R02371). Catalysed by uridine kinase: D9C22_14620.
* Cytidine => CMP. dUTP + Cytidine <=> dUDP + CMP (R02372). Catalysed by uridine kinase: D9C22_14620.

This pathway is Pyrimidine metabolism - Bacillus sp. WR11.
KEGG pathway bawr00240
Class: Metabolism > Nucleotide metabolism

Modules complete in this genome
* Pyrimidine deoxyribonucleotide biosynthesis, UDP => dTTP (M00938)
